Path2Models BMID000000141082: Valine, leucine and isoleucine biosynthesis
Organism: Melissococcus plutonius (strain ATCC 35311 / CIP 104052 / LMG 20360 / NCIMB 702443)
3 reactions and 1 gene.
The model assigns no subsystems; reactions are grouped by the KEGG pathway of their KEGG reaction, so a group may be only a fragment of its pathway. Arrows are two-way because the pipeline did not curate directions.

1. L-Valine:2-oxoglutarate aminotransferase (MNXR32586_i), EC 2.6.1.42, 2.6.1.6
   3-methyl-2-oxobutanoate + L-glutamate ⇌ L-valine zwitterion + 2-oxoglutarate  (intracellular)
   Genes: MPTP_0967

2. L-Valine:pyruvate aminotransferase (MNXR5342_i), EC 2.6.1.66
   3-methyl-2-oxobutanoate + L-alanine zwitterion ⇌ L-valine zwitterion + pyruvate  (intracellular)
   Genes: MPTP_0967

3. L-Valine:NAD+ oxidoreductase(deaminating) (MNXR14818_i), EC 1.4.1.23, 1.4.1.9
   H(+) + NADH(2-) + NH4(+) + 3-methyl-2-oxobutanoate ⇌ L-valine zwitterion + H2O + NAD(+)  (intracellular)
   Genes: MPTP_0967